Glyoxylate and dicarboxylate metabolism in Synechocystis sp. PCC 6803
Subsystem of Result_Synechocystis_iJN678 (ankueken/SCC), a genome-scale metabolic model of Synechocystis sp. PCC 6803. It holds 16 reactions and 20 genes.

1. 2-dehydro-3-deoxy-phosphogluconate aldolase, EC 4.1.2.14
   4-Hydroxy-2-oxoglutarate ⇌ Pyruvate + Glyoxylate  (cytosol)
   Genes: sll0107

2. glyoxalate carboligase, EC 4.1.1.47
   H+ + 2 Glyoxylate → CO2 + 2-Hydroxy-3-oxopropanoate  (cytosol)
   Genes: sll1981 and slr2088 and sll0065

3. tartronate semialdehyde reductase, EC 1.1.1.60
   H+ + NADH + 2-Hydroxy-3-oxopropanoate ⇌ NAD+ + (R)-Glycerate  (cytosol)
   Genes: slr0229

4. glycerate kinase, EC 2.7.1.31
   ATP + (R)-Glycerate → ADP + H+ + 3-Phospho-D-glycerate  (cytosol)
   Genes: slr1840

5. serine-glyoxilate aminotransferase, EC 2.6.1.45
   Glyoxylate + L-Serine ⇌ Glycine + Hydroxypyruvate  (cytosol)
   Genes: sll1559

6. serine-glyoxilate aminotransferase(2), EC 2.6.1.45
   L-Alanine + Glyoxylate ⇌ Pyruvate + Glycine  (cytosol)
   Genes: sll1559

7. hydroxypyruvate reductase (NADH), EC 1.1.1.81
   H+ + NADH + Hydroxypyruvate → NAD+ + (R)-Glycerate  (cytosol)
   Genes: sll1908 or slr1556

8. glyoxylate dehydrogenase, EC 1.2.3.5
   O2 + H2O + Glyoxylate ⇌ H+ + Hydrogen peroxide + Oxalate  (cytosol)
   Genes: sll1556

9. oxalate decarboxylase, EC 4.1.1.2
   H+ + Oxalate → CO2 + Formate  (cytosol)
   Genes: sll1358

10. Formate Dehydrogenase (ferrocytochrome c6) (periplasm), EC 1.2.2.1
   2 Ferricytochrome c6 [periplasm] + Formate [cytosol] → H+ [cytosol] + CO2 [cytosol] + 2 Ferrocytochrome c6 [periplasm]
   Genes: sll1359

11. methylenetetrahydrofolate dehydrogenase (NADP), EC 1.5.1.5
   NADP+ + 5,10-Methylenetetrahydrofolate → NADPH + 5,10-Methenyltetrahydrofolate  (cytosol)
   Genes: sll0753

12. methenyltetrahydrofolate cyclohydrolase, EC 3.5.4.9
   H2O + 5,10-Methenyltetrahydrofolate ⇌ H+ + 10-Formyltetrahydrofolate  (cytosol)
   Genes: sll0753

13. formyltetrahydrofolate deformylase, EC 3.5.1.10
   H2O + 10-Formyltetrahydrofolate → H+ + 5,6,7,8-Tetrahydrofolate + Formate  (cytosol)
   Genes: sll0070

14. Phosphoglycolate phosphatase, EC 3.1.3.18
   H2O + 2-Phosphoglycolate → Phosphate + Glycolate  (cytosol)
   Genes: (sll1349) or (slr0458)

15. Glycolate oxidase, EC 1.1.3.15
   O2 + Glycolate → Hydrogen peroxide + Glyoxylate  (cytosol)
   Genes: (sll0404 or Slr0806) and sll1189 and sll1831

16. Glycolate oxidase (nadh), EC 1.1.99.14
   NAD+ + Glycolate → H+ + NADH + Glyoxylate  (cytosol)
   Genes: (sll0404 or Slr0806) and sll1189 and sll1831